Alanine and Aspartate Metabolism in an organism or community that the file does not name
Subsystem of GCF_964243965.1 (pascalaldo/bigg_models_data), a genome-scale metabolic model of an organism or community that the file does not name. It holds 9 reactions and 15 genes.
The model file names no subsystems; reactions are grouped by the subsystem or pathway that their identifiers have in BiGG, VMH, KEGG or MetaCyc, so a group may be only a fragment of its pathway.

1. Alanine racemase (ALAR), EC 5.1.1.1
   L-Alanine ⇌ D-Alanine  (cytosol)
   Genes: CLOINNGCF_964243965_11510 or CLOINNGCF_964243965_13140 or CLOINNGCF_964243965_17045

2. L-alanine transaminase (ALATA_L), EC 2.6.1.2
   2-Oxoglutarate + L-Alanine ⇌ L-Glutamate + Pyruvate  (cytosol)
   Genes: CLOINNGCF_964243965_07155 or CLOINNGCF_964243965_16490

3. Aspartate transaminase (ASPTA), EC 2.6.1.1
   2-Oxoglutarate + L-Aspartate ⇌ L-Glutamate + Oxaloacetate  (cytosol)
   Genes: CLOINNGCF_964243965_05280 or CLOINNGCF_964243965_11335

4. E L-alanine-alpha-keto acid aminotransferase (ASPTA6), EC 2.6.1.12
   L-Alanine + Oxaloacetate ⇌ L-Aspartate + Pyruvate  (cytosol)
   Genes: CLOINNGCF_964243965_08140

5. Asparagine synthase (glutamine-hydrolysing) (ASNS1), EC 6.3.5.4
   L-Aspartate + ATP + L-Glutamine + H2O → AMP + L-Asparagine + L-Glutamate + H+ + Diphosphate  (cytosol)
   Genes: CLOINNGCF_964243965_04155 or CLOINNGCF_964243965_04890 or CLOINNGCF_964243965_06415

6. L-asparaginase (ASNN), EC 3.5.1.1, 3.5.1.38, 3.5.5.4
   L-Asparagine + H2O → L-Aspartate + Ammonium  (cytosol)
   Genes: CLOINNGCF_964243965_04155 or CLOINNGCF_964243965_07865

7. Asparagine synthetase (ASNS2), EC 6.3.1.1, 6.3.5.4
   L-Aspartate + ATP + Ammonium → AMP + L-Asparagine + H+ + Diphosphate  (cytosol)
   Genes: CLOINNGCF_964243965_06185

8. Aspartate racemase (ASPR), EC 5.1.1.13
   D-Aspartate ⇌ L-Aspartate  (cytosol)
   Genes: CLOINNGCF_964243965_17825

9. L-aspartase (ASPT), EC 4.3.1.1
   L-Aspartate → Fumarate + Ammonium  (cytosol)
   Genes: CLOINNGCF_964243965_04945

Genes: CLOINNGCF_964243965_11510, CLOINNGCF_964243965_13140, CLOINNGCF_964243965_17045, CLOINNGCF_964243965_07155, CLOINNGCF_964243965_16490, CLOINNGCF_964243965_04155, CLOINNGCF_964243965_07865, CLOINNGCF_964243965_04890, CLOINNGCF_964243965_06415, CLOINNGCF_964243965_06185, CLOINNGCF_964243965_17825, CLOINNGCF_964243965_04945, CLOINNGCF_964243965_05280, CLOINNGCF_964243965_11335, CLOINNGCF_964243965_08140